One subsystem of E3R11_ (sirno/niche_expansion_data), a genome-scale metabolic model of an organism or community that the file does not name: 14 reactions and 1 gene.
The model file names no subsystems; reactions are grouped by the subsystem or pathway that their identifiers have in BiGG, VMH, KEGG or MetaCyc, so a group may be only a fragment of its pathway.

reaction | equation | compartment | EC | gene rule | PMID
DPHAPC100 | CoA + C10:0-Medium-chain length Polyhydroxyalkanoate. => (R)-Hydroxydecanoyl-CoA + Medium-chain length Polyhydroxyalkanoate growing. | cytosol | - | - | -
PHAPC100 | (R)-Hydroxydecanoyl-CoA + Medium-chain length Polyhydroxyalkanoate growing. => CoA + C10:0-Medium-chain length Polyhydroxyalkanoate. | cytosol | - | SEED_fig_6666666_304737_peg_3086 | -
PHAPC120 | (R)-3-Hydroxydodecanoyl-CoA + Medium-chain length Polyhydroxyalkanoate growing. => CoA + C12:0-Medium-chain length Polyhydroxyalkanoate. | cytosol | - | SEED_fig_6666666_304737_peg_3086 | -
DPHAPC120 | CoA + C12:0-Medium-chain length Polyhydroxyalkanoate. => (R)-3-Hydroxydodecanoyl-CoA + Medium-chain length Polyhydroxyalkanoate growing. | cytosol | - | - | -
PHAPC121 | (R)-Hydroxydodecanoyl-5-en-CoA + Medium-chain length Polyhydroxyalkanoate growing. => CoA + C12:1-Medium-chain length Polyhydroxyalkanoate. | cytosol | - | SEED_fig_6666666_304737_peg_3086 | -
DPHAPC121 | CoA + C12:1-Medium-chain length Polyhydroxyalkanoate. => (R)-Hydroxydodecanoyl-5-en-CoA + Medium-chain length Polyhydroxyalkanoate growing. | cytosol | - | - | -
PHAPC140 | (R)-3-hydroxytetradecanoyl-coa + Medium-chain length Polyhydroxyalkanoate growing. => CoA + C14:0-Medium-chain length Polyhydroxyalkanoate. | cytosol | - | SEED_fig_6666666_304737_peg_3086 | -
DPHAPC140 | CoA + C14:0-Medium-chain length Polyhydroxyalkanoate. => (R)-3-hydroxytetradecanoyl-coa + Medium-chain length Polyhydroxyalkanoate growing. | cytosol | - | - | -
PHAPC141 | (R)-3-hydroxy-cis-myristol-7-eoyl-CoA + Medium-chain length Polyhydroxyalkanoate growing. => CoA + C14:1-Medium-chain length Polyhydroxyalkanoate. | cytosol | - | SEED_fig_6666666_304737_peg_3086 | -
DPHAPC141 | CoA + C14:1-Medium-chain length Polyhydroxyalkanoate. => (R)-3-hydroxy-cis-myristol-7-eoyl-CoA + Medium-chain length Polyhydroxyalkanoate growing. | cytosol | - | - | -
PHAPC60 | (R)-Hydroxyhexanoyl-CoA + Medium-chain length Polyhydroxyalkanoate growing. => CoA + C6:0-Medium-chain length Polyhydroxyalkanoate | cytosol | - | SEED_fig_6666666_304737_peg_3086 | -
DPHAPC60 | CoA + C6:0-Medium-chain length Polyhydroxyalkanoate => (R)-Hydroxyhexanoyl-CoA + Medium-chain length Polyhydroxyalkanoate growing. | cytosol | - | - | -
PHAPC80 | (R)-Hydroxyoctanoyl-CoA + Medium-chain length Polyhydroxyalkanoate growing. => CoA + C8:0-Medium-chain length Polyhydroxyalkanoate. | cytosol | - | SEED_fig_6666666_304737_peg_3086 | -
DPHAPC80 | CoA + C8:0-Medium-chain length Polyhydroxyalkanoate. => (R)-Hydroxyoctanoyl-CoA + Medium-chain length Polyhydroxyalkanoate growing. | cytosol | - | - | -

Subsystem: PHAs Metabolism